Cholesterol metabolism in Paenibacillus graminis C4D1M
Subsystem of AGORA 1.03 Paenibacillus graminis C4D1M, a genome-scale metabolic model of Paenibacillus graminis C4D1M. It holds 5 reactions and 8 genes.

reaction | equation | compartment | EC | gene rule | PMID
DMATT: Dimethylallyltranstransferase | Dimethylallyl diphosphate + Isopentenyl diphosphate → Geranyl diphosphate + Diphosphate | cytosol | 2.5.1.1 | (g.1267.peg.4237 or g.1267.peg.634) and g.1267.peg.634 and unknown gene and g.1267.peg.634 | -
GRTT: Geranyltranstransferase | Geranyl diphosphate + Isopentenyl diphosphate → Farnesyl diphosphate + Diphosphate | cytosol | 2.5.1.10 | (g.1267.peg.634 and unknown gene and (g.1267.peg.4237 or g.1267.peg.634) and g.1267.peg.634) or g.1267.peg.634 | -
FRTT: Farnesyltranstransferase | Farnesyl diphosphate + Isopentenyl diphosphate → 2-trans,6-trans,10-trans-geranylgeranyl diphosphate(3-) + Diphosphate | cytosol | 2.5.1.29 | (g.1267.peg.634 or g.1267.peg.4237) or (g.1267.peg.1974 or g.1267.peg.6638 or g.1267.peg.6262) | -
FT: Farnesyltranstransferase (Trans, Trans, Cis-Geranylgeranyl Diphosphate-Generating) | Farnesyl diphosphate + Isopentenyl diphosphate → Diphosphate + trans,trans,cis-Geranylgeranyl diphosphate | cytosol | 2.5.1.- | g.1267.peg.1594 | -
SSQEPXS: (S)-2,3-epoxysqualene synthase | lanosterol → (S)-2,3-epoxysqualene | cytosol | - | g.1267.peg.4029 or g.1267.peg.6324 | -